ecModel (SysBioChalmers/EnzymeConstrained_humanModels): Acylglycerides metabolism
Organism: Homo sapiens
21 reactions and 35 genes.
The model file names no subsystems; reactions are grouped by the subsystem or pathway that their identifiers have in BiGG, VMH, KEGG or MetaCyc, so a group may be only a fragment of its pathway.

1. (arm)
   chylomicron -> pmet_HMR_0001  (extracellular)
   Genes: MGLL or ABHD12 or SDC1 or HSPG2 or ABHD6 or LPL

2. (No1)
   H2O + TAG-chylomicron pool + 5.76358e-07 prot_P06858 -> 1,2-diacylglycerol-chylomicron pool + fatty acid-chylomicron pool  (extracellular)
   Genes: LPL

3. (arm)
   1,2-diacylglycerol-chylomicron pool + H2O -> pmet_HMR_0003  (extracellular)
   Genes: PNPLA4 or LIPE or PNPLA3 or LIPG or AADAC or DAGLA or DAGLB or LIPC or CEL or PNLIP or PNPLA2 or LIPF or PNLIPRP1 or PNLIPRP3

4. (arm)
   1-acylglycerol-chylomicron pool + H2O -> pmet_HMR_0005  (cytosol)
   Genes: MGLL or ABHD12 or ABHD6

5. (No1)
   FAD [mitochondria] + sn-glycerol-3-phosphate [mitochondria] + 8.34168e-06 prot_P43304 [extracellular] -> DHAP [mitochondria] + FADH2 [mitochondria]
   Genes: GPD2

6. (arm)
   1,2-diacylglycerol-LD-TAG pool + ATP -> pmet_HMR_0604  (cytosol)
   Genes: DGKG or DGKA or DGKD or DGKH or DGKB or DGKQ or DGKZ or DGKE

7. (arm)
   1,2-diacylglycerol-LD-TAG pool + acyl-CoA-LD-TG3 pool -> pmet_HMR_0605  (cytosol)
   Genes: DGAT2 or MOGAT3 or MOGAT1 or MOGAT2 or DGAT1

8. (arm)
   H2O + TAG-LD pool -> pmet_HMR_0665  (cytosol)
   Genes: PNPLA4 or LIPE or PNPLA3 or LIPG or AADAC or DAGLA or DAGLB or LIPC or CEL or PNLIP or PNPLA2 or LIPF or PNLIPRP1 or PNLIPRP3

9. (arm)
   1,2-diacylglycerol-LD-TAG pool + H2O -> pmet_HMR_0667  (cytosol)
   Genes: PNPLA4 or LIPE or PNPLA3 or LIPG or AADAC or DAGLA or DAGLB or LIPC or CEL or PNLIP or PNPLA2 or LIPF or PNLIPRP1 or PNLIPRP3

10. (arm)
   1,2-diacylglycerol-LD-PI pool + H2O -> pmet_HMR_0668  (cytosol)
   Genes: PNPLA4 or LIPE or PNPLA3 or LIPG or AADAC or DAGLA or DAGLB or LIPC or CEL or PNLIP or PNPLA2 or LIPF or PNLIPRP1 or PNLIPRP3

11. (arm)
   1,2-diacylglycerol-LD-PC pool + H2O -> pmet_HMR_0669  (cytosol)
   Genes: PNPLA4 or LIPE or PNPLA3 or LIPG or AADAC or DAGLA or DAGLB or LIPC or CEL or PNLIP or PNPLA2 or LIPF or PNLIPRP1 or PNLIPRP3

12. (arm)
   1,2-diacylglycerol-LD-PE pool + H2O -> pmet_HMR_0670  (cytosol)
   Genes: PNPLA4 or LIPE or PNPLA3 or LIPG or AADAC or DAGLA or DAGLB or LIPC or CEL or PNLIP or PNPLA2 or LIPF or PNLIPRP1 or PNLIPRP3

13. (arm)
   1,2-diacylglycerol-LD-PS pool + H2O -> pmet_HMR_0671  (cytosol)
   Genes: PNPLA4 or LIPE or PNPLA3 or LIPG or AADAC or DAGLA or DAGLB or LIPC or CEL or PNLIP or PNPLA2 or LIPF or PNLIPRP1 or PNLIPRP3

14. (arm)
   1,2-diacylglycerol-LD-SM pool + H2O -> pmet_HMR_0672  (cytosol)
   Genes: PNPLA4 or LIPE or PNPLA3 or LIPG or AADAC or DAGLA or DAGLB or LIPC or CEL or PNLIP or PNPLA2 or LIPF or PNLIPRP1 or PNLIPRP3

15. (arm)
   1-acylglycerol-LD-TG1 pool + H2O -> pmet_HMR_0679  (cytosol)
   Genes: MGLL or ABHD12 or ABHD6

16. (arm)
   1-acylglycerol-LD-PC pool + H2O -> pmet_HMR_0680  (cytosol)
   Genes: MGLL or ABHD12 or ABHD6

17. (arm)
   1-acylglycerol-LD-PE pool + H2O -> pmet_HMR_0681  (cytosol)
   Genes: MGLL or ABHD12 or ABHD6

18. (arm)
   1-acylglycerol-LD-PS pool + H2O -> pmet_HMR_0682  (cytosol)
   Genes: MGLL or ABHD12 or ABHD6

19. (arm)
   1-acylglycerol-LD-PI pool + H2O -> pmet_HMR_0683  (cytosol)
   Genes: MGLL or ABHD12 or ABHD6

20. (arm)
   1-acylglycerol-LD-SM pool + H2O -> pmet_HMR_0684  (cytosol)
   Genes: MGLL or ABHD12 or ABHD6

21. (No1)
   acyl-CoA-LD-TG2 pool [cytosol] + DHAP [cytosol] + 0.0881296 prot_O15228 [extracellular] -> acylglycerone-phosphate [cytosol] + CoA [cytosol]
   Genes: GNPAT